AGORA2 Staphylococcus aureus subsp aureus CIG1057: Inositol phosphate metabolism
Organism: Staphylococcus aureus subsp aureus CIG1057
3 reactions and 1 gene.

1. Myo-Inositol 1-Phosphatase, EC 3.1.3.25
   H2O + 1D-myo-inositol 1-phosphate(2-) => myo-inositol + phosphate  (cytosol)
   Genes: SACIG1057_RS12430
   Rhea 27673; KEGG R01185; MetaNetX MNXR101570

2. Myo-Inositol 3-Phosphatase, EC 3.1.3.25
   H2O + 1D-myo-inositol 3-phosphate(2-) => myo-inositol + phosphate  (cytosol)
   Genes: SACIG1057_RS12430
   Rhea 30742; KEGG R01187; MetaNetX MNXR101574

3. Myo-Inositol 4-Phosphatase, EC 3.1.3.25
   H2O + 1D-myo-inositol 4-phosphate(2-) => myo-inositol + phosphate  (cytosol)
   Genes: SACIG1057_RS12430
   Rhea 30738; KEGG R01186; MetaNetX MNXR101579